pyrimidine deoxyribonucleotides dephosphorylation in an organism or community that the file does not name
Subsystem of GCA_000156175.1 (dienerlab/2026_strain_course), a genome-scale metabolic model of an organism or community that the file does not name. It holds 17 reactions and 1 gene.

- H2O + NAD -> 2 H+ + AMP + Nicotinamide ribonucleotide in the cytosol. NAD+ phosphohydrolase (EC 3.6.1.23, 3.6.1.9), encoded by GG692710_1_994.
- H2O + FAD -> 2 H+ + AMP + FMN in the cytosol. FAD nucleotidohydrolase (EC 3.6.1.23, 3.6.1.9), encoded by GG692710_1_994.
- H2O + UDP-glucose -> 2 H+ + UMP + Glucose-1-phosphate in the cytosol. UDP-glucose glucophosphohydrolase (EC 3.6.1.23, 3.6.1.9), encoded by GG692710_1_994.
- H2O + GTP -> PPi + 2 H+ + GMP in the cytosol. GTP diphosphohydrolase (diphosphate-forming) (EC 3.6.1.23, 3.6.1.9), encoded by GG692710_1_994.
- H2O + 3-phosphoadenylylsulfate -> 2 H+ + Adenosine 3-5-bisphosphate + Sulfate in the cytosol. 3'-phosphoadenylyl-sulfate sulfohydrolase (EC 3.6.1.23, 3.6.1.9), encoded by GG692710_1_994.
- H2O + UTP -> PPi + 2 H+ + UMP in the cytosol. Uridine triphosphate pyrophosphohydrolase (EC 3.6.1.23, 3.6.1.9), encoded by GG692710_1_994.
- H2O + ITP -> PPi + 2 H+ + IMP in the cytosol. Inosine 5'-triphosphate pyrophosphohydrolase (EC 3.6.1.23, 3.6.1.9), encoded by GG692710_1_994.
- H2O + dCDP -> Phosphate + 2 H+ + dCMP in the cytosol. dCDP nucleotidohydrolase (EC 3.6.1.9, 3.6.1.12, 3.6.1.65), encoded by GG692710_1_994.
- H2O + dCTP -> PPi + 2 H+ + dCMP in the cytosol. dCTP nucleotidohydrolase (EC 3.6.1.9, 3.6.1.12, 3.6.1.65), encoded by GG692710_1_994.
- H2O + dGTP -> PPi + 2 H+ + dGMP in the cytosol. 2'-Deoxyguanosine 5'-triphosphate diphosphohydrolase (EC 3.6.1.23, 3.6.1.9), encoded by GG692710_1_994.
- H2O + dUTP -> PPi + 2 H+ + dUMP in the cytosol. dUTP nucleotidohydrolase (EC 3.6.1.23, 3.6.1.9), encoded by GG692710_1_994.
- H2O + XTP -> PPi + 2 H+ + XMP in the cytosol. XTP pyrophosphohydrolase (EC 3.6.1.23, 3.6.1.9), encoded by GG692710_1_994.
- H2O + Deamido-NAD -> 2 H+ + AMP + Nicotinate ribonucleotide in the cytosol. Deamino-NAD+ nucleotidohydrolase (EC 3.6.1.23, 3.6.1.9), encoded by GG692710_1_994.
- H2O + Dephospho-CoA -> 2 H+ + AMP + Phosphopantetheine in the cytosol. Dephospho-CoA nucleotidohydrolase (EC 3.6.1.23, 3.6.1.9), encoded by GG692710_1_994.
- H2O + dITP -> PPi + 2 H+ + dIMP in the cytosol. 2'-Deoxyinosine-5'-triphosphate pyrophosphohydrolase (EC 3.6.1.23, 3.6.1.9), encoded by GG692710_1_994.
- H2O + Dinucleotide -> 2 Mononucleotide in the cytosol. Dinucleotide nucleotidohydrolase (EC 3.6.1.23, 3.6.1.9), encoded by GG692710_1_994.
- H2O + 6-Thioinosine-5'-triphosphate -> PPi + H+ + 6-Thioinosine 5'-monophosphate in the cytosol. inosine triphosphate pyrophosphatase (EC 3.6.1.23, 3.6.1.9), encoded by GG692710_1_994.